A KEGG organism pathway
Organism: Francisella tularensis subsp. tularensis FSC198 (Prokaryotes > Bacteria > other Gammaproteobacteria > Francisella) (part 1 of 4)
Projected from a reference pathway through KEGG orthologs, so not all of it need apply to this organism.

## Reaction sequence 1
Step 1: Acetyl-[acyl-carrier protein] + Malonyl-[acyl-carrier protein] <=> Acetoacetyl-[acp]. Acetyl-[acyl-carrier protein] + Malonyl-[acyl-carrier protein] <=> Acetoacetyl-[acp] + CO2 + Acyl-carrier protein (R04355, EC 2.3.1.179). Catalysed by 3-oxoacyl-[acyl-carrier-protein] synthase II: fabF (FTF1377).
Step 2: Acetoacetyl-[acp] <=> (3R)-3-Hydroxybutanoyl-[acyl-carrier protein]. (3R)-3-Hydroxybutanoyl-[acyl-carrier protein] + NADP+ <=> Acetoacetyl-[acp] + NADPH + H+ (R04533, EC 1.1.1.100). Catalysed by 3-oxoacyl-[acyl-carrier protein] reductase: fabG (FTF1375).
Step 3: (3R)-3-Hydroxybutanoyl-[acyl-carrier protein] <=> But-2-enoyl-[acyl-carrier protein]. (3R)-3-Hydroxybutanoyl-[acyl-carrier protein] <=> But-2-enoyl-[acyl-carrier protein] + H2O (R04428, EC 4.2.1.59). Catalysed by 3-hydroxyacyl-[acyl-carrier-protein] dehydratase: fabZ (FTF1570c).
Step 4: But-2-enoyl-[acyl-carrier protein] <=> Butyryl-[acp]. Butyryl-[acp] + NAD+ <=> But-2-enoyl-[acyl-carrier protein] + NADH + H+ (R04429, EC 1.3.1.9). Catalysed by enoyl-[acyl-carrier protein] reductase I: fabI (FTF0782). Alternatively: Butyryl-[acp] + NADP+ <=> But-2-enoyl-[acyl-carrier protein] + NADPH + H+ (R04430, EC 1.3.1.10). Catalysed by enoyl-[acyl-carrier protein] reductase I: fabI.
Step 5: Butyryl-[acp] + Malonyl-[acyl-carrier protein] <=> 3-Oxohexanoyl-[acp]. Butyryl-[acp] + Malonyl-[acyl-carrier protein] <=> 3-Oxohexanoyl-[acp] + CO2 + Acyl-carrier protein (R04952, EC 2.3.1.179). Catalysed by 3-oxoacyl-[acyl-carrier-protein] synthase II: fabF.
Step 6: 3-Oxohexanoyl-[acp] <=> (3R)-3-Hydroxyhexanoyl-[acyl-carrier protein]. (3R)-3-Hydroxyhexanoyl-[acyl-carrier protein] + NADP+ <=> 3-Oxohexanoyl-[acp] + NADPH + H+ (R04953, EC 1.1.1.100). Catalysed by 3-oxoacyl-[acyl-carrier protein] reductase: fabG.
Step 7: (3R)-3-Hydroxyhexanoyl-[acyl-carrier protein] <=> trans-Hex-2-enoyl-[acp]. (3R)-3-Hydroxyhexanoyl-[acyl-carrier protein] <=> trans-Hex-2-enoyl-[acp] + H2O (R04954, EC 4.2.1.59). Catalysed by 3-hydroxyacyl-[acyl-carrier-protein] dehydratase: fabZ.
Step 8: trans-Hex-2-enoyl-[acp] <=> Hexanoyl-[acp]. Hexanoyl-[acp] + NAD+ <=> trans-Hex-2-enoyl-[acp] + NADH + H+ (R04955, EC 1.3.1.9). Catalysed by enoyl-[acyl-carrier protein] reductase I: fabI. Alternatively: Hexanoyl-[acp] + NADP+ <=> trans-Hex-2-enoyl-[acp] + NADPH + H+ (R04956, EC 1.3.1.10). Catalysed by enoyl-[acyl-carrier protein] reductase I: fabI.
Step 9: Hexanoyl-[acp] + Malonyl-[acyl-carrier protein] <=> 3-Oxooctanoyl-[acp]. Hexanoyl-[acp] + Malonyl-[acyl-carrier protein] <=> 3-Oxooctanoyl-[acp] + CO2 + Acyl-carrier protein (R04957, EC 2.3.1.179). Catalysed by 3-oxoacyl-[acyl-carrier-protein] synthase II: fabF.
Step 10: 3-Oxooctanoyl-[acp] <=> (3R)-3-Hydroxyoctanoyl-[acyl-carrier protein]. (3R)-3-Hydroxyoctanoyl-[acyl-carrier protein] + NADP+ <=> 3-Oxooctanoyl-[acp] + NADPH + H+ (R04536, EC 1.1.1.100). Catalysed by 3-oxoacyl-[acyl-carrier protein] reductase: fabG.
Step 11: (3R)-3-Hydroxyoctanoyl-[acyl-carrier protein] <=> trans-Oct-2-enoyl-[acp]. (3R)-3-Hydroxyoctanoyl-[acyl-carrier protein] <=> trans-Oct-2-enoyl-[acp] + H2O (R04537, EC 4.2.1.59). Catalysed by 3-hydroxyacyl-[acyl-carrier-protein] dehydratase: fabZ.
Step 12: trans-Oct-2-enoyl-[acp] <=> Octanoyl-[acp]. Octanoyl-[acp] + NAD+ <=> trans-Oct-2-enoyl-[acp] + NADH + H+ (R04958, EC 1.3.1.9). Catalysed by enoyl-[acyl-carrier protein] reductase I: fabI. Alternatively: Octanoyl-[acp] + NADP+ <=> trans-Oct-2-enoyl-[acp] + NADPH + H+ (R04959, EC 1.3.1.10). Catalysed by enoyl-[acyl-carrier protein] reductase I: fabI.
Step 13: Octanoyl-[acp] + Malonyl-[acyl-carrier protein] <=> 3-Oxodecanoyl-[acp]. Octanoyl-[acp] + Malonyl-[acyl-carrier protein] <=> 3-Oxodecanoyl-[acp] + CO2 + Acyl-carrier protein (R04960, EC 2.3.1.179). Catalysed by 3-oxoacyl-[acyl-carrier-protein] synthase II: fabF.
Step 14: 3-Oxodecanoyl-[acp] <=> (3R)-3-Hydroxydecanoyl-[acyl-carrier protein]. (3R)-3-Hydroxydecanoyl-[acyl-carrier protein] + NADP+ <=> 3-Oxodecanoyl-[acp] + NADPH (R04534, EC 1.1.1.100). Catalysed by 3-oxoacyl-[acyl-carrier protein] reductase: fabG.
Step 15: (3R)-3-Hydroxydecanoyl-[acyl-carrier protein] <=> trans-Dec-2-enoyl-[acp]. (3R)-3-Hydroxydecanoyl-[acyl-carrier protein] <=> trans-Dec-2-enoyl-[acp] + H2O (R04535, EC 4.2.1.59). Catalysed by 3-hydroxyacyl-[acyl-carrier-protein] dehydratase: fabZ.
Step 16: trans-Dec-2-enoyl-[acp] <=> Decanoyl-[acp]. Decanoyl-[acp] + NAD+ <=> trans-Dec-2-enoyl-[acp] + NADH + H+ (R04961, EC 1.3.1.9). Catalysed by enoyl-[acyl-carrier protein] reductase I: fabI. Alternatively: Decanoyl-[acp] + NADP+ <=> trans-Dec-2-enoyl-[acp] + NADPH + H+ (R04962, EC 1.3.1.10). Catalysed by enoyl-[acyl-carrier protein] reductase I: fabI.
Step 17: Decanoyl-[acp] + Malonyl-[acyl-carrier protein] <=> 3-Oxododecanoyl-[acp]. Decanoyl-[acp] + Malonyl-[acyl-carrier protein] <=> 3-Oxododecanoyl-[acp] + CO2 + Acyl-carrier protein (R04963, EC 2.3.1.179). Catalysed by 3-oxoacyl-[acyl-carrier-protein] synthase II: fabF.
Step 18: 3-Oxododecanoyl-[acp] <=> (3R)-3-Hydroxydodecanoyl-[acyl-carrier protein]. (3R)-3-Hydroxydodecanoyl-[acyl-carrier protein] + NADP+ <=> 3-Oxododecanoyl-[acp] + NADPH + H+ (R04964, EC 1.1.1.100). Catalysed by 3-oxoacyl-[acyl-carrier protein] reductase: fabG.
Step 19: (3R)-3-Hydroxydodecanoyl-[acyl-carrier protein] <=> trans-Dodec-2-enoyl-[acp]. (3R)-3-Hydroxydodecanoyl-[acyl-carrier protein] <=> trans-Dodec-2-enoyl-[acp] + H2O (R04965, EC 4.2.1.59). Catalysed by 3-hydroxyacyl-[acyl-carrier-protein] dehydratase: fabZ.
Step 20: trans-Dodec-2-enoyl-[acp] <=> Dodecanoyl-[acyl-carrier protein]. Dodecanoyl-[acyl-carrier protein] + NAD+ <=> trans-Dodec-2-enoyl-[acp] + NADH + H+ (R04724, EC 1.3.1.9). Catalysed by enoyl-[acyl-carrier protein] reductase I: fabI. Alternatively: Dodecanoyl-[acyl-carrier protein] + NADP+ <=> trans-Dodec-2-enoyl-[acp] + NADPH + H+ (R04725, EC 1.3.1.10). Catalysed by enoyl-[acyl-carrier protein] reductase I: fabI.
Step 21: Dodecanoyl-[acyl-carrier protein] + Malonyl-[acyl-carrier protein] <=> 3-Oxotetradecanoyl-[acp]. Dodecanoyl-[acyl-carrier protein] + Malonyl-[acyl-carrier protein] <=> 3-Oxotetradecanoyl-[acp] + CO2 + Acyl-carrier protein (R04726, EC 2.3.1.179). Catalysed by 3-oxoacyl-[acyl-carrier-protein] synthase II: fabF.
Step 22: 3-Oxotetradecanoyl-[acp] <=> (3R)-3-Hydroxytetradecanoyl-[acyl-carrier protein]. (3R)-3-Hydroxytetradecanoyl-[acyl-carrier protein] + NADP+ <=> 3-Oxotetradecanoyl-[acp] + NADPH + H+ (R04566, EC 1.1.1.100). Catalysed by 3-oxoacyl-[acyl-carrier protein] reductase: fabG.
Step 23: (3R)-3-Hydroxytetradecanoyl-[acyl-carrier protein] <=> trans-Tetradec-2-enoyl-[acp]. (3R)-3-Hydroxytetradecanoyl-[acyl-carrier protein] <=> trans-Tetradec-2-enoyl-[acp] + H2O (R04568, EC 4.2.1.59). Catalysed by 3-hydroxyacyl-[acyl-carrier-protein] dehydratase: fabZ.
Step 24: trans-Tetradec-2-enoyl-[acp] <=> Tetradecanoyl-[acp]. Tetradecanoyl-[acp] + NAD+ <=> trans-Tetradec-2-enoyl-[acp] + NADH + H+ (R04966, EC 1.3.1.9). Catalysed by enoyl-[acyl-carrier protein] reductase I: fabI. Alternatively: Tetradecanoyl-[acp] + NADP+ <=> trans-Tetradec-2-enoyl-[acp] + NADPH + H+ (R04967, EC 1.3.1.10). Catalysed by enoyl-[acyl-carrier protein] reductase I: fabI.
Step 25: Tetradecanoyl-[acp] + Malonyl-[acyl-carrier protein] <=> 3-Oxohexadecanoyl-[acp]. Tetradecanoyl-[acp] + Malonyl-[acyl-carrier protein] <=> 3-Oxohexadecanoyl-[acp] + CO2 + Acyl-carrier protein (R04968, EC 2.3.1.179). Catalysed by 3-oxoacyl-[acyl-carrier-protein] synthase II: fabF.
Step 26: 3-Oxohexadecanoyl-[acp] <=> (3R)-3-Hydroxypalmitoyl-[acyl-carrier protein]. (3R)-3-Hydroxypalmitoyl-[acyl-carrier protein] + NADP+ <=> 3-Oxohexadecanoyl-[acp] + NADPH + H+ (R04543, EC 1.1.1.100). Catalysed by 3-oxoacyl-[acyl-carrier protein] reductase: fabG.
Step 27: (3R)-3-Hydroxypalmitoyl-[acyl-carrier protein] <=> trans-Hexadec-2-enoyl-[acp]. (3R)-3-Hydroxypalmitoyl-[acyl-carrier protein] <=> trans-Hexadec-2-enoyl-[acp] + H2O (R04544, EC 4.2.1.59). Catalysed by 3-hydroxyacyl-[acyl-carrier-protein] dehydratase: fabZ.
Step 28: trans-Hexadec-2-enoyl-[acp] <=> Hexadecanoyl-[acp]. Hexadecanoyl-[acp] + NAD+ <=> trans-Hexadec-2-enoyl-[acp] + NADH + H+ (R04969, EC 1.3.1.9). Catalysed by enoyl-[acyl-carrier protein] reductase I: fabI. Alternatively: Hexadecanoyl-[acp] + NADP+ <=> trans-Hexadec-2-enoyl-[acp] + NADPH + H+ (R04970, EC 1.3.1.10). Catalysed by enoyl-[acyl-carrier protein] reductase I: fabI.

## Reaction sequence 2
Step 1: 5-Phospho-alpha-D-ribose 1-diphosphate + L-Glutamine <=> 5-Phosphoribosylamine. 5-Phosphoribosylamine + Diphosphate + L-Glutamate <=> L-Glutamine + 5-Phospho-alpha-D-ribose 1-diphosphate + H2O (R01072, EC 2.4.2.14). Catalysed by amidophosphoribosyltransferase: purF (FTF1721c).
Step 2: 5-Phosphoribosylamine <=> 5'-Phosphoribosylglycinamide. ATP + 5-Phosphoribosylamine + Glycine <=> ADP + Orthophosphate + 5'-Phosphoribosylglycinamide (R04144, EC 6.3.4.13). Catalysed by fusion protein PurCD: purCD (FTF0894).
Step 3: 5'-Phosphoribosylglycinamide <=> 5'-Phosphoribosyl-N-formylglycinamide. 10-Formyltetrahydrofolate + 5'-Phosphoribosylglycinamide <=> Tetrahydrofolate + 5'-Phosphoribosyl-N-formylglycinamide (R04325, EC 2.1.2.2). Catalysed by phosphoribosylglycinamide formyltransferase 1: purN (FTF0895). Alternatively: Formate + ATP + 5'-Phosphoribosylglycinamide <=> ADP + Orthophosphate + 5'-Phosphoribosyl-N-formylglycinamide (R06974, EC 6.3.1.21). Catalysed by phosphoribosylglycinamide formyltransferase 2: purT (FTF1767c).
Step 4: 5'-Phosphoribosyl-N-formylglycinamide <=> 2-(Formamido)-N1-(5'-phosphoribosyl)acetamidine. ATP + 5'-Phosphoribosyl-N-formylglycinamide + L-Glutamine + H2O <=> ADP + Orthophosphate + 2-(Formamido)-N1-(5'-phosphoribosyl)acetamidine + L-Glutamate (R04463, EC 6.3.5.3). Catalysed by phosphoribosylformylglycinamidine synthase: purL (FTF1720c).
Step 5: 2-(Formamido)-N1-(5'-phosphoribosyl)acetamidine <=> Aminoimidazole ribotide. ATP + 2-(Formamido)-N1-(5'-phosphoribosyl)acetamidine <=> ADP + Orthophosphate + Aminoimidazole ribotide (R04208, EC 6.3.3.1). Catalysed by phosphoribosylformylglycinamidine cyclo-ligase: purM (FTF0893).
Step 6: Aminoimidazole ribotide <=> 5-Carboxyamino-1-(5-phospho-D-ribosyl)imidazole. ATP + Aminoimidazole ribotide + HCO3- <=> ADP + Orthophosphate + 5-Carboxyamino-1-(5-phospho-D-ribosyl)imidazole (R07404, EC 6.3.4.18). Catalysed by 5-(carboxyamino)imidazole ribonucleotide synthase: purK (FTF0897).
Step 7: 5-Carboxyamino-1-(5-phospho-D-ribosyl)imidazole <=> 1-(5-Phospho-D-ribosyl)-5-amino-4-imidazolecarboxylate (R07405, EC 5.4.99.18). Catalysed by 5-(carboxyamino)imidazole ribonucleotide mutase: purE (FTF0896).
Step 8: 1-(5-Phospho-D-ribosyl)-5-amino-4-imidazolecarboxylate <=> 1-(5'-Phosphoribosyl)-5-amino-4-(N-succinocarboxamide)-imidazole. ATP + 1-(5-Phospho-D-ribosyl)-5-amino-4-imidazolecarboxylate + L-Aspartate <=> ADP + Orthophosphate + 1-(5'-Phosphoribosyl)-5-amino-4-(N-succinocarboxamide)-imidazole (R04591, EC 6.3.2.6). Catalysed by fusion protein PurCD: purCD.
Step 9: 1-(5'-Phosphoribosyl)-5-amino-4-(N-succinocarboxamide)-imidazole <=> 1-(5'-Phosphoribosyl)-5-amino-4-imidazolecarboxamide. 1-(5'-Phosphoribosyl)-5-amino-4-(N-succinocarboxamide)-imidazole <=> Fumarate + 1-(5'-Phosphoribosyl)-5-amino-4-imidazolecarboxamide (R04559, EC 4.3.2.2). Catalysed by adenylosuccinate lyase: purB (FTF0015).
Step 10: 1-(5'-Phosphoribosyl)-5-amino-4-imidazolecarboxamide <=> 1-(5'-Phosphoribosyl)-5-formamido-4-imidazolecarboxamide. 10-Formyltetrahydrofolate + 1-(5'-Phosphoribosyl)-5-amino-4-imidazolecarboxamide <=> Tetrahydrofolate + 1-(5'-Phosphoribosyl)-5-formamido-4-imidazolecarboxamide (R04560, EC 2.1.2.3). Catalysed by phosphoribosylaminoimidazolecarboxamide formyltransferase / IMP cyclohydrolase: purH (FTF0203c).
Step 11: 1-(5'-Phosphoribosyl)-5-formamido-4-imidazolecarboxamide <=> IMP. IMP + H2O <=> 1-(5'-Phosphoribosyl)-5-formamido-4-imidazolecarboxamide (R01127, EC 3.5.4.10). Catalysed by phosphoribosylaminoimidazolecarboxamide formyltransferase / IMP cyclohydrolase: purH.

## Reaction sequence 3
Step 1: Acetyl-CoA + Oxaloacetate <=> Citrate. Citrate + CoA <=> Acetyl-CoA + H2O + Oxaloacetate (R00351, EC 2.3.3.1). Catalysed by citrate synthase: gltA (FTF0071c).
Step 2: Citrate <=> Isocitrate. Citrate <=> cis-Aconitate + H2O (R01325, EC 4.2.1.3). Catalysed by aconitate hydratase: acnA (FTF0087). Then: Isocitrate <=> cis-Aconitate + H2O (R01900, EC 4.2.1.3). Catalysed by aconitate hydratase: acnA. Alternatively: Citrate <=> Isocitrate (R01324, EC 4.2.1.3). Catalysed by aconitate hydratase: acnA.
Step 3: Isocitrate <=> 2-Oxoglutarate. Isocitrate + NADP+ <=> Oxalosuccinate + NADPH + H+ (R01899, EC 1.1.1.42). Catalysed by isocitrate dehydrogenase: idh (FTF1526c). Then: Oxalosuccinate <=> 2-Oxoglutarate + CO2 (R00268, EC 1.1.1.42). Catalysed by isocitrate dehydrogenase: idh. Alternatively: Isocitrate + NADP+ <=> 2-Oxoglutarate + CO2 + NADPH + H+ (R00267, EC 1.1.1.42). Catalysed by isocitrate dehydrogenase: idh.
Step 4: 2-Oxoglutarate + Enzyme N6-(lipoyl)lysine => [Dihydrolipoyllysine-residue succinyltransferase] S-succinyldihydrolipoyllysine. 2-Oxoglutarate + Thiamin diphosphate <=> 3-Carboxy-1-hydroxypropyl-ThPP + CO2 (R00621, EC 1.2.4.2). Catalysed by 2-oxoglutarate dehydrogenase E1 component: sucA (FTF0076). Then: 3-Carboxy-1-hydroxypropyl-ThPP + Enzyme N6-(lipoyl)lysine <=> [Dihydrolipoyllysine-residue succinyltransferase] S-succinyldihydrolipoyllysine + Thiamin diphosphate (R03316, EC 1.2.4.2). Catalysed by 2-oxoglutarate dehydrogenase E1 component: sucA. Alternatively: 2-Oxoglutarate + Enzyme N6-(lipoyl)lysine <=> [Dihydrolipoyllysine-residue succinyltransferase] S-succinyldihydrolipoyllysine + CO2 (R01700, EC 1.2.4.2). Catalysed by 2-oxoglutarate dehydrogenase E1 component: sucA.
Step 5: [Dihydrolipoyllysine-residue succinyltransferase] S-succinyldihydrolipoyllysine => Succinyl-CoA + Enzyme N6-(dihydrolipoyl)lysine. Succinyl-CoA + Enzyme N6-(dihydrolipoyl)lysine <=> CoA + [Dihydrolipoyllysine-residue succinyltransferase] S-succinyldihydrolipoyllysine (R02570, EC 2.3.1.61). Catalysed by 2-oxoglutarate dehydrogenase E2 component (dihydrolipoamide succinyltransferase): sucB (FTF0077).
Step 6: Enzyme N6-(dihydrolipoyl)lysine <=> Enzyme N6-(lipoyl)lysine. Enzyme N6-(dihydrolipoyl)lysine + NAD+ <=> Enzyme N6-(lipoyl)lysine + NADH + H+ (R07618, EC 1.8.1.4). Catalysed by dihydrolipoyl dehydrogenase: lpd (FTF1483c).
Step 7: Succinyl-CoA <=> Succinate. ATP + Succinate + CoA <=> ADP + Orthophosphate + Succinyl-CoA (R00405, EC 6.2.1.5). Catalysed by succinyl-CoA synthetase alpha subunit: sucD (FTF0503c); succinyl-CoA synthetase beta subunit: sucC (FTF0504c).
Step 8: Succinate <=> Fumarate. Quinone + Succinate <=> Hydroquinone + Fumarate (R02164, EC 1.3.5.1). Catalysed by succinate dehydrogenase flavoprotein subunit: sdhA (FTF0074); succinate dehydrogenase iron-sulfur subunit: sdhB (FTF0075); succinate dehydrogenase cytochrome b subunit: sdhC (FTF0072); succinate dehydrogenase membrane anchor subunit: sdhD (FTF0073).
Step 9: Fumarate <=> (S)-Malate. (S)-Malate <=> Fumarate + H2O (R01082, EC 4.2.1.2). Catalysed by fumarate hydratase, class I: fumA (FTF1600c); fumarate hydratase, class II: fumC (FTF0306).
Step 10: (S)-Malate <=> Oxaloacetate. (S)-Malate + NAD+ <=> Oxaloacetate + NADH + H+ (R00342, EC 1.1.1.37). Catalysed by malate dehydrogenase: mdh (FTF0535c).

## Reaction sequence 4
Step 1: Malonyl-[acyl-carrier protein] <=> Malonyl-[acp] methyl ester. S-Adenosyl-L-methionine + Malonyl-[acyl-carrier protein] <=> S-Adenosyl-L-homocysteine + Malonyl-[acp] methyl ester (R09543, EC 2.1.1.197). Catalysed by malonyl-CoA O-methyltransferase: bioC (FTF0935c).
Step 2: Malonyl-[acp] methyl ester <=> 3-Ketoglutaryl-[acp] methyl ester. Malonyl-[acp] methyl ester + Malonyl-[acyl-carrier protein] <=> 3-Ketoglutaryl-[acp] methyl ester + CO2 + Acyl-carrier protein (R10115, EC 2.3.1.179). Catalysed by 3-oxoacyl-[acyl-carrier-protein] synthase II: fabF.
Step 3: 3-Ketoglutaryl-[acp] methyl ester <=> 3-Hydroxyglutaryl-[acp] methyl ester. 3-Ketoglutaryl-[acp] methyl ester + NADPH + H+ <=> 3-Hydroxyglutaryl-[acp] methyl ester + NADP+ (R10116, EC 1.1.1.100). Catalysed by 3-oxoacyl-[acyl-carrier protein] reductase: fabG.
Step 4: 3-Hydroxyglutaryl-[acp] methyl ester <=> Enoylglutaryl-[acp] methyl ester. 3-Hydroxyglutaryl-[acp] methyl ester <=> Enoylglutaryl-[acp] methyl ester + H2O (R10117, EC 4.2.1.59). Catalysed by 3-hydroxyacyl-[acyl-carrier-protein] dehydratase: fabZ.
Step 5: Enoylglutaryl-[acp] methyl ester <=> Glutaryl-[acp] methyl ester. Enoylglutaryl-[acp] methyl ester + NADPH + H+ <=> Glutaryl-[acp] methyl ester + NADP+ (R10118, EC 1.3.1.10). Catalysed by enoyl-[acyl-carrier protein] reductase I: fabI.
Step 6: Glutaryl-[acp] methyl ester <=> 3-Ketopimeloyl-[acp] methyl ester. Glutaryl-[acp] methyl ester + Malonyl-[acyl-carrier protein] <=> 3-Ketopimeloyl-[acp] methyl ester + CO2 + Acyl-carrier protein (R10119, EC 2.3.1.179). Catalysed by 3-oxoacyl-[acyl-carrier-protein] synthase II: fabF.
Step 7: 3-Ketopimeloyl-[acp] methyl ester <=> 3-Hydroxypimeloyl-[acp] methyl ester. 3-Ketopimeloyl-[acp] methyl ester + NADPH + H+ <=> 3-Hydroxypimeloyl-[acp] methyl ester + NADP+ (R10120, EC 1.1.1.100). Catalysed by 3-oxoacyl-[acyl-carrier protein] reductase: fabG.
Step 8: 3-Hydroxypimeloyl-[acp] methyl ester <=> Enoylpimeloyl-[acp] methyl ester. 3-Hydroxypimeloyl-[acp] methyl ester <=> Enoylpimeloyl-[acp] methyl ester + H2O (R10121, EC 4.2.1.59). Catalysed by 3-hydroxyacyl-[acyl-carrier-protein] dehydratase: fabZ.
Step 9: Enoylpimeloyl-[acp] methyl ester <=> Pimeloyl-[acyl-carrier protein] methyl ester. Enoylpimeloyl-[acp] methyl ester + NADPH + H+ <=> Pimeloyl-[acyl-carrier protein] methyl ester + NADP+ (R10122, EC 1.3.1.10). Catalysed by enoyl-[acyl-carrier protein] reductase I: fabI.
Step 10: Pimeloyl-[acyl-carrier protein] methyl ester <=> Pimeloyl-[acyl-carrier protein]. Pimeloyl-[acyl-carrier protein] methyl ester + H2O <=> Pimeloyl-[acyl-carrier protein] + Methanol (R09725, EC 3.1.1.85). Catalysed by pimeloyl-[acyl-carrier protein] methyl ester esterase: FTF0941c.

## Reaction sequence 5
Step 1: ADP <=> dADP. dADP + Thioredoxin disulfide + H2O <=> Thioredoxin + ADP (R02017, EC 1.17.4.1). Catalysed by ribonucleoside-diphosphate reductase alpha chain: nrdA (FTF0534c); ribonucleoside-diphosphate reductase beta chain: grxC (FTF0532c).
Step 2: dADP <=> dATP. ATP + dADP <=> ADP + dATP (R01137, EC 2.7.4.6). Catalysed by nucleoside-diphosphate kinase: ndk (FTF0373c).
Step 3: New starting compound: GDP <=> dGDP. dGDP + Thioredoxin disulfide + H2O <=> GDP + Thioredoxin (R02019, EC 1.17.4.1). Catalysed by ribonucleoside-diphosphate reductase alpha chain: nrdA; ribonucleoside-diphosphate reductase beta chain: grxC.
Step 4: dGDP <=> dGTP. ATP + dGDP <=> ADP + dGTP (R01857, EC 2.7.4.6). Catalysed by nucleoside-diphosphate kinase: ndk.
Step 5: New starting compound: CDP <=> dCDP. dCDP + Thioredoxin disulfide + H2O <=> Thioredoxin + CDP (R02024, EC 1.17.4.1). Catalysed by ribonucleoside-diphosphate reductase alpha chain: nrdA; ribonucleoside-diphosphate reductase beta chain: grxC.
Step 6: dCDP <=> dCTP. ATP + dCDP <=> ADP + dCTP (R02326, EC 2.7.4.6). Catalysed by nucleoside-diphosphate kinase: ndk.
Step 7: New starting compound: UDP <=> dUDP. dUDP + Thioredoxin disulfide + H2O <=> Thioredoxin + UDP (R02018, EC 1.17.4.1). Catalysed by ribonucleoside-diphosphate reductase alpha chain: nrdA; ribonucleoside-diphosphate reductase beta chain: grxC.
Step 8: dUDP <=> dUTP. ATP + dUDP <=> ADP + dUTP (R02331, EC 2.7.4.6). Catalysed by nucleoside-diphosphate kinase: ndk.

## Reaction sequence 6
Step 1: Oxaloacetate <=> Phosphoenolpyruvate. ATP + Oxaloacetate <=> ADP + Phosphoenolpyruvate + CO2 (R00341, EC 4.1.1.49). Catalysed by phosphoenolpyruvate carboxykinase (ATP): pckA (FTF0449).
Step 2: Phosphoenolpyruvate <=> 2-Phospho-D-glycerate. 2-Phospho-D-glycerate <=> Phosphoenolpyruvate + H2O (R00658, EC 4.2.1.11). Catalysed by enolase 1/2/3: eno (FTF0709).
Step 3: 2-Phospho-D-glycerate <=> 3-Phospho-D-glycerate (R01518, EC 5.4.2.12). Catalysed by 2,3-bisphosphoglycerate-independent phosphoglycerate mutase: gpmI (FTF1329).
Step 4: 3-Phospho-D-glycerate <=> 3-Phospho-D-glyceroyl phosphate. ATP + 3-Phospho-D-glycerate <=> ADP + 3-Phospho-D-glyceroyl phosphate (R01512, EC 2.7.2.3). Catalysed by phosphoglycerate kinase: pgk (FTF1367c).
Step 5: 3-Phospho-D-glyceroyl phosphate <=> D-Glyceraldehyde 3-phosphate. D-Glyceraldehyde 3-phosphate + Orthophosphate + NAD+ <=> 3-Phospho-D-glyceroyl phosphate + NADH + H+ (R01061, EC 1.2.1.12). Catalysed by glyceraldehyde 3-phosphate dehydrogenase (phosphorylating): gapA (FTF1368c).
Step 6: D-Glyceraldehyde 3-phosphate <=> Glycerone phosphate (R01015, EC 5.3.1.1). Catalysed by triosephosphate isomerase (TIM): tpiA (FTF0080).
Step 7: Glycerone phosphate + D-Glyceraldehyde 3-phosphate <=> D-Fructose 1,6-bisphosphate. D-Fructose 1,6-bisphosphate <=> Glycerone phosphate + D-Glyceraldehyde 3-phosphate (R01068, EC 4.1.2.13). Catalysed by fructose-bisphosphate aldolase, class II: fbaB (FTF1365c).
Step 8: D-Fructose 1,6-bisphosphate <=> D-Fructose 6-phosphate. D-Fructose 1,6-bisphosphate + H2O <=> D-Fructose 6-phosphate + Orthophosphate (R00762, EC 3.1.3.11). Catalysed by fructose-1,6-bisphosphatase II: gplX (FTF1631c).

## Reaction sequence 7
Step 1: Phosphoenolpyruvate + D-Erythrose 4-phosphate <=> 2-Dehydro-3-deoxy-D-arabino-heptonate 7-phosphate. Phosphoenolpyruvate + D-Erythrose 4-phosphate + H2O <=> 2-Dehydro-3-deoxy-D-arabino-heptonate 7-phosphate + Orthophosphate (R01826, EC 2.5.1.54). Catalysed by 3-deoxy-7-phosphoheptulonate synthase: aroG (FTF0963c).
Step 2: 2-Dehydro-3-deoxy-D-arabino-heptonate 7-phosphate <=> 3-Dehydroquinate. 2-Dehydro-3-deoxy-D-arabino-heptonate 7-phosphate <=> 3-Dehydroquinate + Orthophosphate (R03083, EC 4.2.3.4). Catalysed by 3-dehydroquinate synthase: aroB (FTF1154c).
Step 3: 3-Dehydroquinate <=> 3-Dehydroshikimate. 3-Dehydroquinate <=> 3-Dehydroshikimate + H2O (R03084, EC 4.2.1.10). Catalysed by 3-dehydroquinate dehydratase II: aroD (FTF0471).
Step 4: 3-Dehydroshikimate <=> Shikimate. Shikimate + NADP+ <=> 3-Dehydroshikimate + NADPH + H+ (R02413, EC 1.1.1.25). Catalysed by shikimate dehydrogenase: aroE1 (FTF0238).
Step 5: Shikimate <=> Shikimate 3-phosphate. ATP + Shikimate <=> ADP + Shikimate 3-phosphate (R02412, EC 2.7.1.71). Catalysed by shikimate kinase: aroK (FTF1155c).
Step 6: Shikimate 3-phosphate <=> 5-O-(1-Carboxyvinyl)-3-phosphoshikimate. Phosphoenolpyruvate + Shikimate 3-phosphate <=> Orthophosphate + 5-O-(1-Carboxyvinyl)-3-phosphoshikimate (R03460, EC 2.5.1.19). Catalysed by 3-phosphoshikimate 1-carboxyvinyltransferase: aroA (FTF0588).
Step 7: 5-O-(1-Carboxyvinyl)-3-phosphoshikimate <=> Chorismate. 5-O-(1-Carboxyvinyl)-3-phosphoshikimate <=> Chorismate + Orthophosphate (R01714, EC 4.2.3.5). Catalysed by chorismate synthase: aroC (FTF0876c).

## Reaction sequence 8
Step 1: D-Fructose 6-phosphate <=> D-Glucosamine 6-phosphate. L-Glutamine + D-Fructose 6-phosphate <=> L-Glutamate + D-Glucosamine 6-phosphate (R00768, EC 2.6.1.16). Catalysed by glutamine---fructose-6-phosphate transaminase (isomerizing): glmS (FTF0388), FTF0599.
Step 2: D-Glucosamine 6-phosphate <=> alpha-D-Glucosamine 1-phosphate. alpha-D-Glucosamine 1-phosphate <=> D-Glucosamine 6-phosphate (R02060, EC 5.4.2.10). Catalysed by phosphoglucosamine mutase: mrsA (FTF0079).
Step 3: alpha-D-Glucosamine 1-phosphate <=> N-Acetyl-alpha-D-glucosamine 1-phosphate. Acetyl-CoA + alpha-D-Glucosamine 1-phosphate <=> CoA + N-Acetyl-alpha-D-glucosamine 1-phosphate (R05332, EC 2.3.1.157). Catalysed by bifunctional UDP-N-acetylglucosamine pyrophosphorylase / glucosamine-1-phosphate N-acetyltransferase: glmU (FTF0387).
Step 4: N-Acetyl-alpha-D-glucosamine 1-phosphate <=> UDP-N-acetyl-alpha-D-glucosamine. UTP + N-Acetyl-alpha-D-glucosamine 1-phosphate <=> Diphosphate + UDP-N-acetyl-alpha-D-glucosamine (R00416, EC 2.7.7.23). Catalysed by bifunctional UDP-N-acetylglucosamine pyrophosphorylase / glucosamine-1-phosphate N-acetyltransferase: glmU.
Step 5: UDP-N-acetyl-alpha-D-glucosamine <=> UDP-N-acetyl-3-(1-carboxyvinyl)-D-glucosamine. Phosphoenolpyruvate + UDP-N-acetyl-alpha-D-glucosamine <=> UDP-N-acetyl-3-(1-carboxyvinyl)-D-glucosamine + Orthophosphate (R00660, EC 2.5.1.7). Catalysed by UDP-N-acetylglucosamine 1-carboxyvinyltransferase: murA (FTF1305c).
Step 6: UDP-N-acetyl-3-(1-carboxyvinyl)-D-glucosamine <=> UDP-N-acetylmuramate. UDP-N-acetylmuramate + NAD+ <=> UDP-N-acetyl-3-(1-carboxyvinyl)-D-glucosamine + NADH + H+ (R03191, EC 1.3.1.98). Catalysed by UDP-N-acetylmuramate dehydrogenase: murB (FTF1304c). Alternatively: UDP-N-acetylmuramate + NADP+ <=> UDP-N-acetyl-3-(1-carboxyvinyl)-D-glucosamine + NADPH + H+ (R03192, EC 1.3.1.98). Catalysed by UDP-N-acetylmuramate dehydrogenase: murB.

## Reaction sequence 9
Step 1: UDP <=> dUDP. Reaction R02018 (nrdA, grxC), as in step 7 of reaction sequence 5.
Step 2: dUDP <=> dUTP. Reaction R02331 (ndk), as in step 8 of reaction sequence 5.
Step 3: dUTP <=> dUMP. dUTP + H2O <=> dUMP + Diphosphate (R02100, EC 3.6.1.23). Catalysed by dUTP diphosphatase: dut (FTF0319).
Step 4: dUMP <=> dTMP. dUMP + 5,10-Methylenetetrahydrofolate <=> Dihydrofolate + dTMP (R02101, EC 2.1.1.45). Catalysed by thymidylate synthase: thyA (FTF1229).
Step 5: dTMP <=> dTDP. ATP + dTMP <=> ADP + dTDP (R02094, EC 2.7.4.9). Catalysed by dTMP kinase: nupC2 (FTF0117).
Step 6: dTDP <=> dTTP. ATP + dTDP <=> ADP + dTTP (R02093, EC 2.7.4.6). Catalysed by nucleoside-diphosphate kinase: ndk.

## Reaction sequence 10
Step 1: IMP <=> Xanthosine 5'-phosphate. IMP + NAD+ + H2O <=> Xanthosine 5'-phosphate + NADH + H+ (R01130, EC 1.1.1.205). Catalysed by IMP dehydrogenase: guaB (FTF1317c).
Step 2: Xanthosine 5'-phosphate <=> GMP. ATP + Xanthosine 5'-phosphate + Ammonia <=> AMP + Diphosphate + GMP (R01230, EC 6.3.5.2). Catalysed by GMP synthase (glutamine-hydrolysing): guaA (FTF1019c). Alternatively: ATP + Xanthosine 5'-phosphate + L-Glutamine + H2O <=> AMP + Diphosphate + GMP + L-Glutamate (R01231, EC 6.3.5.2). Catalysed by GMP synthase (glutamine-hydrolysing): guaA.
Step 3: GMP <=> GDP. ATP + GMP <=> ADP + GDP (R00332, EC 2.7.4.8). Catalysed by guanylate kinase: gmk (FTF1470c).
Step 4: GDP <=> GTP. ATP + GDP <=> ADP + GTP (R00330, EC 2.7.4.6). Catalysed by nucleoside-diphosphate kinase: ndk.

## Reaction sequence 11
Step 1: UMP <=> UDP. ATP + UMP <=> ADP + UDP (R00158, EC 2.7.4.22). Catalysed by uridylate kinase: pyrH (FTF0315).
Step 2: UDP <=> UTP. ATP + UDP <=> ADP + UTP (R00156, EC 2.7.4.6). Catalysed by nucleoside-diphosphate kinase: ndk.
Step 3: UTP <=> CTP. ATP + UTP + Ammonia <=> ADP + Orthophosphate + CTP (R00571, EC 6.3.4.2). Catalysed by CTP synthase: pyrG (FTF0374c). Alternatively: ATP + UTP + L-Glutamine + H2O <=> ADP + Orthophosphate + CTP + L-Glutamate (R00573, EC 6.3.4.2). Catalysed by CTP synthase: pyrG.
Step 4: CTP <=> CDP. ATP + CDP <=> ADP + CTP (R00570, EC 2.7.4.6). Catalysed by nucleoside-diphosphate kinase: ndk.

## Reaction sequence 12
Step 1: D-Fructose 6-phosphate + D-Glyceraldehyde 3-phosphate <=> D-Erythrose 4-phosphate + D-Xylulose 5-phosphate (R01067, EC 2.2.1.1). Catalysed by transketolase: tktA (FTF1369c).
Step 2: D-Erythrose 4-phosphate + D-Fructose 6-phosphate <=> Sedoheptulose 7-phosphate + D-Glyceraldehyde 3-phosphate. Sedoheptulose 7-phosphate + D-Glyceraldehyde 3-phosphate <=> D-Erythrose 4-phosphate + D-Fructose 6-phosphate (R08575, EC 2.2.1.2). Catalysed by transaldolase: talA (FTF1093c).
Step 3: Sedoheptulose 7-phosphate + D-Glyceraldehyde 3-phosphate <=> D-Ribose 5-phosphate + D-Xylulose 5-phosphate (R01641, EC 2.2.1.1). Catalysed by transketolase: tktA.
Step 4: D-Xylulose 5-phosphate <=> D-Ribulose 5-phosphate. D-Ribulose 5-phosphate <=> D-Xylulose 5-phosphate (R01529, EC 5.1.3.1). Catalysed by ribulose-phosphate 3-epimerase: rpe (FTF0789).
Step 5: D-Ribulose 5-phosphate <=> D-Ribose 5-phosphate. D-Ribose 5-phosphate <=> D-Ribulose 5-phosphate (R01056, EC 5.3.1.6). Catalysed by ribose 5-phosphate isomerase A: rpiA (FTF1208).

## Reaction sequence 13
Step 1: Pantothenate <=> D-4'-Phosphopantothenate. ATP + Pantothenate <=> ADP + D-4'-Phosphopantothenate (R03018, EC 2.7.1.33). Catalysed by type III pantothenate kinase: FTF0112, FTF1392.
Step 2: D-4'-Phosphopantothenate <=> (R)-4'-Phosphopantothenoyl-L-cysteine. CTP + D-4'-Phosphopantothenate + L-Cysteine <=> CMP + Diphosphate + (R)-4'-Phosphopantothenoyl-L-cysteine (R04231, EC 6.3.2.5). Catalysed by phosphopantothenoylcysteine decarboxylase / phosphopantothenate---cysteine ligase: dfp (FTF1147c).
Step 3: (R)-4'-Phosphopantothenoyl-L-cysteine <=> Pantetheine 4'-phosphate. (R)-4'-Phosphopantothenoyl-L-cysteine <=> Pantetheine 4'-phosphate + CO2 (R03269, EC 4.1.1.36). Catalysed by phosphopantothenoylcysteine decarboxylase / phosphopantothenate---cysteine ligase: dfp.
Step 4: Pantetheine 4'-phosphate <=> Dephospho-CoA. ATP + Pantetheine 4'-phosphate <=> Diphosphate + Dephospho-CoA (R03035, EC 2.7.7.3). Catalysed by pantetheine-phosphate adenylyltransferase: coaD (FTF0581).
Step 5: Dephospho-CoA <=> CoA. ATP + Dephospho-CoA <=> ADP + CoA (R00130, EC 2.7.1.24). Catalysed by dephospho-CoA kinase: coaE (FTF1487).

## Reaction sequence 14
Step 1: Pimeloyl-[acyl-carrier protein] <=> 8-Amino-7-oxononanoate. Pimeloyl-[acyl-carrier protein] + L-Alanine <=> 8-Amino-7-oxononanoate + Acyl-carrier protein + CO2 (R10124, EC 2.3.1.47). Catalysed by 8-amino-7-oxononanoate synthase: bioF (FTF0936c).
Step 2: New starting compound: Pimeloyl-CoA <=> 8-Amino-7-oxononanoate. Pimeloyl-CoA + L-Alanine <=> 8-Amino-7-oxononanoate + CoA + CO2 (R03210, EC 2.3.1.47). Catalysed by 8-amino-7-oxononanoate synthase: bioF.
Step 3: 8-Amino-7-oxononanoate <=> 7,8-Diaminononanoate. S-Adenosyl-L-methionine + 8-Amino-7-oxononanoate <=> S-Adenosyl-4-methylthio-2-oxobutanoate + 7,8-Diaminononanoate (R03231, EC 2.6.1.62). Catalysed by adenosylmethionine---8-amino-7-oxononanoate aminotransferase: bioA (FTF0938).
Step 4: 7,8-Diaminononanoate <=> Dethiobiotin. ATP + 7,8-Diaminononanoate + CO2 <=> ADP + Orthophosphate + Dethiobiotin (R03182, EC 6.3.3.3). Catalysed by dethiobiotin synthetase: bioD (FTF0934c).
Step 5: Dethiobiotin <=> Biotin. Dethiobiotin + Sulfur donor + 2 S-Adenosyl-L-methionine + 2 e- + 2 H+ <=> Biotin + 2 L-Methionine + 2 5'-Deoxyadenosine (R01078, EC 2.8.1.6). Catalysed by biotin synthase: bioB (FTF0937c).

## Reaction sequence 15
Step 1: IMP <=> N6-(1,2-Dicarboxyethyl)-AMP. GTP + IMP + L-Aspartate <=> GDP + Orthophosphate + N6-(1,2-Dicarboxyethyl)-AMP (R01135, EC 6.3.4.4). Catalysed by adenylosuccinate synthase: purA (FTF0204).
Step 2: N6-(1,2-Dicarboxyethyl)-AMP <=> AMP. N6-(1,2-Dicarboxyethyl)-AMP <=> Fumarate + AMP (R01083, EC 4.3.2.2). Catalysed by adenylosuccinate lyase: purB.
Step 3: AMP <=> ADP. ATP + AMP <=> 2 ADP (R00127, EC 2.7.4.3). Catalysed by adenylate kinase: adk (FTF1161).
Step 4: ADP <=> ATP. ATP + NDP <=> ADP + Nucleoside triphosphate (R00331, EC 2.7.4.6). Catalysed by nucleoside-diphosphate kinase: ndk.

## Reaction sequence 16
Step 1: D-Ribulose 5-phosphate <=> D-Arabinose 5-phosphate. D-Arabinose 5-phosphate <=> D-Ribulose 5-phosphate (R01530, EC 5.3.1.13). Catalysed by arabinose-5-phosphate isomerase: kdsD (FTF0788c).
Step 2: D-Arabinose 5-phosphate <=> 3-Deoxy-D-manno-octulosonate 8-phosphate. 3-Deoxy-D-manno-octulosonate 8-phosphate + Orthophosphate <=> Phosphoenolpyruvate + D-Arabinose 5-phosphate + H2O (R03254, EC 2.5.1.55). Catalysed by 2-dehydro-3-deoxyphosphooctonate aldolase (KDO 8-P synthase): kdsA (FTF0701).
Step 3: 3-Deoxy-D-manno-octulosonate 8-phosphate <=> 3-Deoxy-D-manno-octulosonate. 3-Deoxy-D-manno-octulosonate 8-phosphate + H2O <=> 3-Deoxy-D-manno-octulosonate + Orthophosphate (R03350, EC 3.1.3.45). Catalysed by 3-deoxy-D-manno-octulosonate 8-phosphate phosphatase (KDO 8-P phosphatase): yrbI (FTF1027c).
Step 4: 3-Deoxy-D-manno-octulosonate <=> CMP-3-deoxy-D-manno-octulosonate. CTP + 3-Deoxy-D-manno-octulosonate <=> Diphosphate + CMP-3-deoxy-D-manno-octulosonate (R03351, EC 2.7.7.38). Catalysed by 3-deoxy-manno-octulosonate cytidylyltransferase (CMP-KDO synthetase): kdsB (FTF1478c).

Name of this pathway: Metabolic pathways - Francisella tularensis subsp. tularensis FSC198
KEGG pathway ftf01100
Class: Pathway map
